# Pentose and glucuronate interconversions - Shewanella sp. H8
KEGG pathway sheh00040
Organism: Shewanella sp. H8 (Prokaryotes > Bacteria > other Gammaproteobacteria > Shewanella)
Genes are placed on KEGG's reference pathway by orthology. The organism may not use every step.
Class: Metabolism > Carbohydrate metabolism

Reactions
- D-Glucose 1-phosphate => UDP-glucose. UTP + D-Glucose 1-phosphate <=> Diphosphate + UDP-glucose (R00289, EC 2.7.7.9). Catalysed by UTP--glucose-1-phosphate uridylyltransferase: galU (ABIS04_05365), galU (ABIS04_12135).
- 4-Deoxy-L-threo-hex-4-enopyranuronate <=> 5-Dehydro-4-deoxy-D-glucuronate (R13196, EC 4.2.99.25). Catalysed by unsaturated pyranuronate lyase: ABIS04_04010.
- D-Ribulose 5-phosphate <=> D-Xylulose 5-phosphate (R01529, EC 5.1.3.1). Catalysed by ribulose-phosphate 3-epimerase: rpe (ABIS04_01725).
